# Cysteine and methionine metabolism - Acetivibrio thermocellus DSM 1313
KEGG pathway ctx00270
Organism: Acetivibrio thermocellus DSM 1313 (Prokaryotes > Bacteria > Clostridia > Acetivibrio)
The steps and any description are KEGG's general ones. This genome's genes are matched to them by orthology.
Class: Metabolism > Amino acid metabolism

Methionine biosynthesis, aspartate => homoserine => methionine (module M00017, complete in this genome):
(1) L-Aspartate => 4-Phospho-L-aspartate. ATP + L-Aspartate <=> ADP + 4-Phospho-L-aspartate (R00480, EC 2.7.2.4). Catalysed by aspartate kinase: Clo1313_0873.
(2) 4-Phospho-L-aspartate => L-Aspartate 4-semialdehyde. L-Aspartate 4-semialdehyde + Orthophosphate + NADP+ <=> 4-Phospho-L-aspartate + NADPH + H+ (R02291, EC 1.2.1.11). Catalysed by aspartate-semialdehyde dehydrogenase: Clo1313_1255.
(3) L-Aspartate 4-semialdehyde <=> L-Homoserine. L-Homoserine + NAD+ <=> L-Aspartate 4-semialdehyde + NADH + H+ (R01773, EC 1.1.1.3). Catalysed by homoserine dehydrogenase: Clo1313_0872, Clo1313_1938. Alternatively: L-Homoserine + NADP+ <=> L-Aspartate 4-semialdehyde + NADPH + H+ (R01775, EC 1.1.1.3). Catalysed by homoserine dehydrogenase: Clo1313_0872, Clo1313_1938.
(4) L-Homoserine <=> O-Succinyl-L-homoserine. Succinyl-CoA + L-Homoserine <=> CoA + O-Succinyl-L-homoserine (R01777, EC 2.3.1.46). Catalysed by homoserine O-succinyltransferase/O-acetyltransferase: Clo1313_2537.
(5) O-Succinyl-L-homoserine => L-Cystathionine. O-Succinyl-L-homoserine + L-Cysteine <=> L-Cystathionine + Succinate (R03260, EC 2.5.1.48). Catalysed by cystathionine gamma-synthase: Clo1313_0388.
(6) From the product of step 3: L-Homoserine => O-Phospho-L-homoserine. Reaction R01771. No gene is listed for this step.
(7) O-Phospho-L-homoserine => L-Cystathionine. Reaction R13363. No gene is listed for this step.
(8) L-Cystathionine => L-Homocysteine. L-Cystathionine + H2O <=> L-Homocysteine + Ammonia + Pyruvate (R01286, EC 4.4.1.13). Catalysed by cysteine-S-conjugate beta-lyase: Clo1313_2325; cysteine-S-conjugate beta-lyase: Clo1313_0389.
(9) L-Homocysteine => L-Methionine. 5-Methyltetrahydrofolate + L-Homocysteine <=> Tetrahydrofolate + L-Methionine (R00946, EC 2.1.1.13). Catalysed by 5-methyltetrahydrofolate--homocysteine methyltransferase: Clo1313_1581.

Cysteine biosynthesis, serine => cysteine (module M00021, complete in this genome):
(1) L-Serine <=> O-Acetyl-L-serine. L-Serine + Acetyl-CoA <=> O-Acetyl-L-serine + CoA (R00586, EC 2.3.1.30). Catalysed by serine O-acetyltransferase: Clo1313_2724.
(2) O-Acetyl-L-serine + Hydrogen sulfide => L-Cysteine. O-Acetyl-L-serine + Hydrogen sulfide <=> L-Cysteine + Acetate (R00897, EC 2.5.1.47). Catalysed by cysteine synthase: Clo1313_2326.

Methionine degradation (module M00035, partly present):
(1) L-Methionine => S-Adenosyl-L-methionine. Orthophosphate + Diphosphate + S-Adenosyl-L-methionine <=> ATP + L-Methionine + H2O (R00177, EC 2.5.1.6). Catalysed by S-adenosylmethionine synthetase: Clo1313_2924.
(2) S-Adenosyl-L-methionine => S-Adenosyl-L-homocysteine. Reaction R04858. No gene is listed for this step.
(3) S-Adenosyl-L-homocysteine => L-Homocysteine. S-Adenosyl-L-homocysteine + H2O <=> Adenosine + L-Homocysteine (R00192, EC 3.13.2.1). Catalysed by adenosylhomocysteinase: Clo1313_1057.
(4) L-Serine + L-Homocysteine => L-Cystathionine. Reaction R01290. No gene is listed for this step.

Further reactions:
- S-Adenosyl-L-methionine => S-Adenosylmethioninamine. S-Adenosyl-L-methionine + H+ <=> S-Adenosylmethioninamine + CO2 (R00178, EC 4.1.1.50). Catalysed by S-adenosylmethionine decarboxylase: Clo1313_1509.
- S-Adenosylmethioninamine => 5'-Methylthioadenosine. S-Adenosylmethioninamine + Putrescine <=> 5'-Methylthioadenosine + Spermidine (R01920, EC 2.5.1.16). Catalysed by spermidine synthase: Clo1313_1530.
- 5'-Methylthioadenosine => S-Methyl-5-thio-D-ribose 1-phosphate. 5'-Methylthioadenosine + Orthophosphate <=> Adenine + S-Methyl-5-thio-D-ribose 1-phosphate (R01402, EC 2.4.2.28). Catalysed by 5'-methylthioadenosine phosphorylase: Clo1313_1606; purine-nucleoside/S-methyl-5'-thioadenosine phosphorylase / adenosine deaminase: Clo1313_1306.
- S-Methyl-5-thio-D-ribose 1-phosphate <=> S-Methyl-5-thio-D-ribulose 1-phosphate (R04420, EC 5.3.1.23). Catalysed by methylthioribose-1-phosphate isomerase: Clo1313_1607.
- Methanethiol => L-Methionine. O-Acetyl-L-homoserine + Methanethiol <=> L-Methionine + Acetate (R00651, EC 2.5.1.49). Catalysed by O-acetylhomoserine (thiol)-lyase: Clo1313_2335, Clo1313_2534.
- 5'-Methylthioadenosine => 5'-S-Methyl-5'-thioinosine. 5'-Methylthioadenosine + H2O <=> 5'-S-Methyl-5'-thioinosine + Ammonia (R09660, EC 3.5.4.31). Catalysed by 5-methylthioadenosine/S-adenosylhomocysteine deaminase: Clo1313_1058.
- S-Inosyl-L-homocysteine => S-Adenosyl-L-homocysteine. S-Adenosyl-L-homocysteine + H2O <=> S-Inosyl-L-homocysteine + Ammonia (R00193, EC 3.5.4.28). Catalysed by 5-methylthioadenosine/S-adenosylhomocysteine deaminase: Clo1313_1058.
- L-Homoserine => O-Acetyl-L-homoserine. Acetyl-CoA + L-Homoserine <=> CoA + O-Acetyl-L-homoserine (R01776, EC 2.3.1.31). Catalysed by homoserine O-succinyltransferase/O-acetyltransferase: Clo1313_2537.
- O-Acetyl-L-homoserine => L-Homocysteine. O-Acetyl-L-homoserine + Hydrogen sulfide <=> L-Homocysteine + Acetate (R01287, EC 2.5.1.49). Catalysed by O-acetylhomoserine (thiol)-lyase: Clo1313_2335, Clo1313_2534.
- O-Acetyl-L-homoserine => L-Homocysteine. O-Acetyl-L-homoserine + Thiosulfate + Thioredoxin + H+ <=> L-Homocysteine + Sulfite + Thioredoxin disulfide + Acetate (R02026). Catalysed by cystathionine gamma-synthase: Clo1313_0388; O-acetylhomoserine (thiol)-lyase: Clo1313_2335, Clo1313_2534.
- O-Acetyl-L-homoserine => L-Cystathionine. O-Acetyl-L-homoserine + L-Cysteine <=> L-Cystathionine + Acetate (R03217, EC 2.5.1.48). Catalysed by cystathionine gamma-synthase: Clo1313_0388.
- O-Succinyl-L-homoserine => 2-Oxobutanoate. O-Succinyl-L-homoserine + H2O <=> 2-Oxobutanoate + Succinate + Ammonia (R00999, EC 2.5.1.48). Catalysed by cystathionine gamma-synthase: Clo1313_0388.
- 2-Oxobutanoate <=> (S)-2-Aminobutanoate. (S)-2-Aminobutanoate + 2-Oxoglutarate <=> 2-Oxobutanoate + L-Glutamate (R10991, EC 2.6.1.42). Catalysed by branched-chain amino acid aminotransferase: Clo1313_1364.
- O-Succinyl-L-homoserine => L-Homocysteine. O-Succinyl-L-homoserine + Hydrogen sulfide <=> L-Homocysteine + Succinate (R01288, EC 2.5.1.48). Catalysed by cystathionine gamma-synthase: Clo1313_0388.
- L-Cysteine <=> Pyruvate. L-Cysteine + H2O <=> Hydrogen sulfide + Pyruvate + Ammonia (R00782, EC 4.4.1.13). Catalysed by cysteine-S-conjugate beta-lyase: Clo1313_2325; cysteine-S-conjugate beta-lyase: Clo1313_0389.
- 3-Sulfino-L-alanine => 3-Sulfinylpyruvate. 3-Sulfino-L-alanine + 2-Oxoglutarate <=> 3-Sulfinylpyruvate + L-Glutamate (R02619, EC 2.6.1.1). Catalysed by aspartate aminotransferase: Clo1313_1467; aspartate aminotransferase: Clo1313_1657.
- Mercaptopyruvate => 3-Mercaptolactate. 3-Mercaptolactate + NAD+ <=> Mercaptopyruvate + NADH + H+ (R03104, EC 1.1.1.27). Catalysed by L-lactate dehydrogenase: Clo1313_1160, Clo1313_1878.
- L-Cysteine <=> Mercaptopyruvate. L-Cysteine + 2-Oxoglutarate <=> Mercaptopyruvate + Glutamate (R00896, EC 2.6.1.1). Catalysed by aspartate aminotransferase: Clo1313_1467; aspartate aminotransferase: Clo1313_1657.
- L-Cysteate <=> 3-Sulfopyruvate. L-Cysteate + 2-Oxoglutarate <=> 3-Sulfopyruvate + L-Glutamate (R02433, EC 2.6.1.1). Catalysed by aspartate aminotransferase: Clo1313_1467; aspartate aminotransferase: Clo1313_1657.
- L-Cystine => Thiocysteine. L-Cystine + H2O <=> Pyruvate + Ammonia + Thiocysteine (R02408, EC 4.4.1.13). Catalysed by cysteine-S-conjugate beta-lyase: Clo1313_2325; cysteine-S-conjugate beta-lyase: Clo1313_0389.
- O-Phospho-L-serine <=> 3-Phosphonooxypyruvate. O-Phospho-L-serine + 2-Oxoglutarate <=> 3-Phosphonooxypyruvate + L-Glutamate (R04173, EC 2.6.1.52). Catalysed by phosphoserine aminotransferase: Clo1313_1931.
- 3-Phosphonooxypyruvate <=> 3-Phospho-D-glycerate. 3-Phospho-D-glycerate + NAD+ <=> 3-Phosphonooxypyruvate + NADH + H+ (R01513, EC 1.1.1.95). Catalysed by D-3-phosphoglycerate dehydrogenase / 2-oxoglutarate reductase: Clo1313_0586.
- O-Phospho-L-serine => L-Cysteine. O-Phospho-L-serine + Hydrogen sulfide <=> L-Cysteine + Orthophosphate (R07274, EC 2.5.1.47). Catalysed by cysteine synthase: Clo1313_2326.

Other genes on the map:
- Clo1313_2532: cysteine synthase

Modules complete in this genome:
- Cysteine biosynthesis, serine => cysteine (M00021)
- Methionine biosynthesis, aspartate => homoserine => methionine (M00017)
